Nucleotide metabolism - Theropithecus gelada (gelada)
KEGG pathway tge01232
Organism: Theropithecus gelada (gelada) (Eukaryotes > Animals > Mammals > Primates)
Derived from the reference map by orthology, which does not show that the pathway is active here.
Class: Pathway map

Deoxyribonucleotide biosynthesis, ADP/GDP/CDP/UDP => dATP/dGTP/dCTP/dUTP (module M00053, complete in this genome)
1. ADP => dADP. dADP + Thioredoxin disulfide + H2O <=> Thioredoxin + ADP (R02017, EC 1.17.4.1). Catalysed by ribonucleoside-diphosphate reductase subunit M1: RRM1 (112607414); ribonucleoside-diphosphate reductase subunit M2: RRM2 (112605368), RRM2B (112630580).
2. dADP <=> dATP. ATP + dADP <=> ADP + dATP (R01137, EC 2.7.4.6). Catalysed by nucleoside-diphosphate kinase: NME1 (112608910), NME7 (112610070), NME4 (112614184), NME3 (112614792), NME6 (112619191), 112622198, 112622199; adenylate/nucleoside-diphosphate kinase: AK9 (112622708).
3. New starting compound: GDP => dGDP. dGDP + Thioredoxin disulfide + H2O <=> GDP + Thioredoxin (R02019, EC 1.17.4.1). Catalysed by ribonucleoside-diphosphate reductase subunit M1: RRM1; ribonucleoside-diphosphate reductase subunit M2: RRM2, RRM2B.
4. dGDP <=> dGTP. ATP + dGDP <=> ADP + dGTP (R01857, EC 2.7.4.6). Catalysed by nucleoside-diphosphate kinase: NME1, NME7, NME4, NME3, NME6, 112622198, 112622199; adenylate/nucleoside-diphosphate kinase: AK9.
5. New starting compound: CDP => dCDP. dCDP + Thioredoxin disulfide + H2O <=> Thioredoxin + CDP (R02024, EC 1.17.4.1). Catalysed by ribonucleoside-diphosphate reductase subunit M1: RRM1; ribonucleoside-diphosphate reductase subunit M2: RRM2, RRM2B.
6. dCDP <=> dCTP. ATP + dCDP <=> ADP + dCTP (R02326, EC 2.7.4.6). Catalysed by nucleoside-diphosphate kinase: NME1, NME7, NME4, NME3, NME6, 112622198, 112622199; adenylate/nucleoside-diphosphate kinase: AK9.
7. New starting compound: UDP <=> dUDP. dUDP + Thioredoxin disulfide + H2O <=> Thioredoxin + UDP (R02018, EC 1.17.4.1). Catalysed by ribonucleoside-diphosphate reductase subunit M1: RRM1; ribonucleoside-diphosphate reductase subunit M2: RRM2, RRM2B.
8. dUDP <=> dUTP. ATP + dUDP <=> ADP + dUTP (R02331, EC 2.7.4.6). Catalysed by nucleoside-diphosphate kinase: NME1, NME7, NME4, NME3, NME6, 112622198, 112622199; adenylate/nucleoside-diphosphate kinase: AK9.

Adenine ribonucleotide degradation, AMP => Urate (module M00958, complete in this genome)
1. AMP => IMP. AMP + H2O <=> IMP + Ammonia (R00181, EC 3.5.4.6). Catalysed by AMP deaminase: AMPD3 (112606677), AMPD1 (112619398), AMPD2 (112625797).
2. IMP => Inosine. IMP + H2O <=> Inosine + Orthophosphate (R01126, EC 3.1.3.5). Catalysed by 5'-nucleotidase: NT5C1B (112605077), NT5C1A (112606409), NT5M (112609652), NT5C (112610409), NT5C2 (112631142); 5'-nucleotidase: NT5E (112622905).
3. From the substrate of step 1: AMP => Adenosine. AMP + H2O <=> Adenosine + Orthophosphate (R00183, EC 3.1.3.5). Catalysed by 5'-nucleotidase: NT5C1B, NT5C1A, NT5M, NT5C, NT5C2; 5'-nucleotidase: NT5E.
4. Adenosine => Inosine. Adenosine + H2O <=> Inosine + Ammonia (R01560, EC 3.5.4.4). Catalysed by adenosine deaminase: ADA (112633007); purine-nucleoside/S-methyl-5'-thioadenosine phosphorylase / adenosine deaminase: LACC1 (112610822); adenosine deaminase CECR1: ADA2 (112633506).
5. Inosine <=> Hypoxanthine. Inosine + Orthophosphate <=> Hypoxanthine + alpha-D-Ribose 1-phosphate (R01863, EC 2.4.2.1). Catalysed by purine-nucleoside phosphorylase: PNP (112628737); purine-nucleoside/S-methyl-5'-thioadenosine phosphorylase / adenosine deaminase: LACC1.
6. Hypoxanthine => Xanthine. Hypoxanthine + NAD+ + H2O <=> Xanthine + NADH + H+ (R01768, EC 1.17.1.4). Catalysed by xanthine dehydrogenase/oxidase: XDH (112604828). Alternatively: Hypoxanthine + Oxygen + H2O <=> Xanthine + Hydrogen peroxide (R01769, EC 1.17.3.2). Catalysed by xanthine dehydrogenase/oxidase: XDH.
7. Xanthine => Urate. Xanthine + NAD+ + H2O <=> Urate + NADH + H+ (R02103, EC 1.17.1.4). Catalysed by xanthine dehydrogenase/oxidase: XDH. Alternatively: Xanthine + H2O + Oxygen <=> Urate + Hydrogen peroxide (R02107, EC 1.17.3.2). Catalysed by xanthine dehydrogenase/oxidase: XDH.

Pyrimidine deoxyribonucleotide biosynthesis, UDP => dTTP (module M00938, complete in this genome)
1. UDP <=> dUDP. Reaction R02018 (RRM1, RRM2, RRM2B), as in step 7 of module M00053.
2. dUDP <=> dUTP. Reaction R02331 (NME1, NME7, NME4, NME3, NME6, 112622198, 112622199, AK9), as in step 8 of module M00053.
3. dUTP => dUMP. dUTP + H2O <=> dUMP + Diphosphate (R02100, EC 3.6.1.23). Catalysed by dUTP diphosphatase: DUT (112627713).
4. dUMP => dTMP. dUMP + 5,10-Methylenetetrahydrofolate <=> Dihydrofolate + dTMP (R02101, EC 2.1.1.45). Catalysed by thymidylate synthase: TYMS (112611283).
5. dTMP => dTDP. ATP + dTMP <=> ADP + dTDP (R02094, EC 2.7.4.9). Catalysed by dTMP kinase: DTYMK (112616947), 112617188.
6. dTDP <=> dTTP. ATP + dTDP <=> ADP + dTTP (R02093, EC 2.7.4.6). Catalysed by nucleoside-diphosphate kinase: NME1, NME7, NME4, NME3, NME6, 112622198, 112622199; adenylate/nucleoside-diphosphate kinase: AK9.

Adenine ribonucleotide biosynthesis, IMP => ADP,ATP (module M00049, complete in this genome)
1. IMP => N6-(1,2-Dicarboxyethyl)-AMP. GTP + IMP + L-Aspartate <=> GDP + Orthophosphate + N6-(1,2-Dicarboxyethyl)-AMP (R01135, EC 6.3.4.4). Catalysed by adenylosuccinate synthase: ADSS2 (112626338), ADSS1 (112628546).
2. N6-(1,2-Dicarboxyethyl)-AMP => AMP. N6-(1,2-Dicarboxyethyl)-AMP <=> Fumarate + AMP (R01083, EC 4.3.2.2). Catalysed by adenylosuccinate lyase: ADSL (112633437).
3. AMP <=> ADP. ATP + AMP <=> 2 ADP (R00127, EC 2.7.4.3). Catalysed by adenylate kinase: AK1 (112607795), AK8 (112607855), AK2 (112624681), AK5 (112627322), AK7 (112628850), AK4 (112631248), 112634718; adenylate kinase: AK6 (112625872); adenylate/nucleoside-diphosphate kinase: AK9. Alternatively: Nucleoside triphosphate + AMP <=> NDP + ADP (R00333, EC 2.7.4.10). Catalysed by nucleoside-triphosphate--adenylate kinase: AK3 (112607984).
4. ADP <=> ATP. ATP + NDP <=> ADP + Nucleoside triphosphate (R00331, EC 2.7.4.6). Catalysed by nucleoside-diphosphate kinase: NME1, NME7, NME4, NME3, NME6, 112622198, 112622199; adenylate/nucleoside-diphosphate kinase: AK9.

Guanine ribonucleotide biosynthesis, IMP => GDP,GTP (module M00050, complete in this genome)
1. IMP => Xanthosine 5'-phosphate. IMP + NAD+ + H2O <=> Xanthosine 5'-phosphate + NADH + H+ (R01130, EC 1.1.1.205). Catalysed by IMP dehydrogenase: 112615846, IMPDH2 (112618848), IMPDH1 (112620784).
2. Xanthosine 5'-phosphate => GMP. ATP + Xanthosine 5'-phosphate + Ammonia <=> AMP + Diphosphate + GMP (R01230, EC 6.3.5.2). Catalysed by GMP synthase (glutamine-hydrolysing): GMPS (112618651). Alternatively: ATP + Xanthosine 5'-phosphate + L-Glutamine + H2O <=> AMP + Diphosphate + GMP + L-Glutamate (R01231, EC 6.3.5.2). Catalysed by GMP synthase (glutamine-hydrolysing): GMPS.
3. GMP <=> GDP. ATP + GMP <=> ADP + GDP (R00332, EC 2.7.4.8). Catalysed by guanylate kinase: GUK1 (112619944).
4. GDP <=> GTP. ATP + GDP <=> ADP + GTP (R00330, EC 2.7.4.6). Catalysed by nucleoside-diphosphate kinase: NME1, NME7, NME4, NME3, NME6, 112622198, 112622199; adenylate/nucleoside-diphosphate kinase: AK9.

Pyrimidine ribonucleotide biosynthesis, UMP => UDP/UTP,CDP/CTP (module M00052, complete in this genome)
1. UMP <=> UDP. ATP + UMP <=> ADP + UDP (R00158, EC 2.7.4.14). Catalysed by UMP-CMP kinase: CMPK1 (112626783); UMP-CMP kinase 2, mitochondrial: CMPK2 (112605155).
2. UDP <=> UTP. ATP + UDP <=> ADP + UTP (R00156, EC 2.7.4.6). Catalysed by nucleoside-diphosphate kinase: NME1, NME7, NME4, NME3, NME6, 112622198, 112622199; adenylate/nucleoside-diphosphate kinase: AK9.
3. UTP => CTP. ATP + UTP + Ammonia <=> ADP + Orthophosphate + CTP (R00571, EC 6.3.4.2). Catalysed by CTP synthase: CTPS2 (112616270), CTPS1 (112634702). Alternatively: ATP + UTP + L-Glutamine + H2O <=> ADP + Orthophosphate + CTP + L-Glutamate (R00573, EC 6.3.4.2). Catalysed by CTP synthase: CTPS2, CTPS1.
4. CTP <=> CDP. ATP + CDP <=> ADP + CTP (R00570, EC 2.7.4.6). Catalysed by nucleoside-diphosphate kinase: NME1, NME7, NME4, NME3, NME6, 112622198, 112622199; adenylate/nucleoside-diphosphate kinase: AK9.

Guanine ribonucleotide degradation, GMP => Urate (module M00959, complete in this genome)
1. GMP => Guanosine. GMP + H2O <=> Guanosine + Orthophosphate (R01227, EC 3.1.3.5). Catalysed by 5'-nucleotidase: NT5C1B, NT5C1A, NT5M, NT5C, NT5C2; 5'-nucleotidase: NT5E.
2. Guanosine <=> Guanine. Guanosine + Orthophosphate <=> Guanine + alpha-D-Ribose 1-phosphate (R02147, EC 2.4.2.1). Catalysed by purine-nucleoside phosphorylase: PNP; purine-nucleoside/S-methyl-5'-thioadenosine phosphorylase / adenosine deaminase: LACC1.
3. Guanine => Xanthine. Guanine + H2O <=> Xanthine + Ammonia (R01676, EC 3.5.4.3). Catalysed by guanine deaminase: GDA (112607979).
4. Xanthine => Urate. Reaction R02103 (XDH), as in step 7 of module M00958. Alternatively: Reaction R02107 (XDH), as in step 7 of module M00958.

Further reactions
- ADP => AMP. ADP + H2O <=> AMP + Orthophosphate (R00122, EC 3.6.1.5). Catalysed by apyrase: ENTPD8 (112608133), ENTPD3 (112619016), ENTPD1 (112631446).
- Adenine <=> AMP. AMP + Diphosphate <=> Adenine + 5-Phospho-alpha-D-ribose 1-diphosphate (R00190, EC 2.4.2.7). Catalysed by adenine phosphoribosyltransferase: APRT (112613970).
- Hypoxanthine => IMP. IMP + Diphosphate <=> Hypoxanthine + 5-Phospho-alpha-D-ribose 1-diphosphate (R01132, EC 2.4.2.8). Catalysed by hypoxanthine phosphoribosyltransferase: HPRT1 (112616039).
- GDP => GMP. GDP + H2O <=> GMP + Orthophosphate (R00328, EC 3.6.1.5, 3.6.1.6). Catalysed by apyrase: ENTPD8, ENTPD3, ENTPD1; ectonucleoside triphosphate diphosphohydrolase 5/6: ENTPD5 (112628796), ENTPD6 (112633166); soluble calcium-activated nucleotidase 1: CANT1 (112609605); ectonucleoside triphosphate diphosphohydrolase 4: ENTPD4 (112629739).
- GMP => IMP. IMP + Ammonia + NADP+ <=> GMP + NADPH + H+ (R01134, EC 1.7.1.7). Catalysed by GMP reductase: GMPR (112622293), GMPR2 (112628484).
- Deoxyguanosine => dGMP. ATP + Deoxyguanosine <=> ADP + dGMP (R01967, EC 2.7.1.113). Catalysed by deoxycitidine/deoxyadenosine/deoxyguanosine kinase: DCK (112624551); deoxyguanosine kinase: DGUOK (112605373).
- dGMP => Deoxyguanosine. dGMP + H2O <=> Deoxyguanosine + Orthophosphate (R01968, EC 3.1.3.5, 3.1.3.89). Catalysed by 5'-nucleotidase: NT5C1B, NT5C1A, NT5M, NT5C, NT5C2; 5'-deoxynucleotidase: HDDC2 (112623424); 5'-nucleotidase: NT5E.
- Deoxyguanosine <=> Guanine. Deoxyguanosine + Orthophosphate <=> Guanine + 2-Deoxy-D-ribose 1-phosphate (R01969, EC 2.4.2.1). Catalysed by purine-nucleoside phosphorylase: PNP.
- Guanine => GMP. GMP + Diphosphate <=> Guanine + 5-Phospho-alpha-D-ribose 1-diphosphate (R01229, EC 2.4.2.8). Catalysed by hypoxanthine phosphoribosyltransferase: HPRT1.
- dGMP <=> dGDP. ATP + dGMP <=> ADP + dGDP (R02090, EC 2.7.4.8). Catalysed by guanylate kinase: GUK1.
- CDP => CMP. CDP + H2O <=> CMP + Orthophosphate (R00514, EC 3.6.1.5). Catalysed by apyrase: ENTPD8, ENTPD3, ENTPD1.
- UMP => Uridine. UMP + H2O <=> Uridine + Orthophosphate (R00963, EC 3.1.3.5). Catalysed by 5'-nucleotidase: NT5C1B, NT5C1A, NT5M, NT5C, NT5C2; 5'-nucleotidase: NT5E.
- Uridine => UMP. ATP + Uridine <=> ADP + UMP (R00964, EC 2.7.1.48). Catalysed by uridine kinase: UCK1 (112608073), UCK2 (112632111), UCKL1 (112633006).
- Uridine => UMP. GTP + Uridine <=> GDP + UMP (R00968, EC 2.7.1.48). Catalysed by uridine kinase: UCK1, UCK2, UCKL1.
- Uridine <=> Uracil. Uridine + Orthophosphate <=> Uracil + alpha-D-Ribose 1-phosphate (R01876, EC 2.4.2.3). Catalysed by uridine phosphorylase: UPP1 (112621026), UPP2 (112636048).
- CMP => Cytidine. CMP + H2O <=> Cytidine + Orthophosphate (R00511, EC 3.1.3.5, 3.1.3.91). Catalysed by 5'-nucleotidase: NT5C1B, NT5C1A, NT5M, NT5C, NT5C2; 5'-nucleotidase: NT5E; 7-methylguanosine nucleotidase: NT5C3B (112608866), NT5C3A (112620468).
- Cytidine => CMP. ATP + Cytidine <=> ADP + CMP (R00513, EC 2.7.1.48). Catalysed by uridine kinase: UCK1, UCK2, UCKL1.
- CMP <=> CDP. ATP + CMP <=> ADP + CDP (R00512, EC 2.7.4.14). Catalysed by UMP-CMP kinase: CMPK1; UMP-CMP kinase 2, mitochondrial: CMPK2.
- Cytidine => CMP. GTP + Cytidine <=> GDP + CMP (R00517, EC 2.7.1.48). Catalysed by uridine kinase: UCK1, UCK2, UCKL1.
- Cytidine => Uridine. Cytidine + H2O <=> Uridine + Ammonia (R01878, EC 3.5.4.5). Catalysed by cytidine deaminase: CDA (112630524).
- dCTP => dCMP. dCTP + H2O <=> dCMP + Diphosphate (R01668, EC 3.6.1.12). Catalysed by dCTP diphosphatase: DCTPP1 (112614007).
- dCMP => dUMP. dCMP + H2O <=> dUMP + Ammonia (R01663, EC 3.5.4.12). Catalysed by dCMP deaminase: DCTD (112624967).
- dUMP => dUDP. ATP + dUMP <=> ADP + dUDP (R02098, EC 2.7.4.9). Catalysed by dTMP kinase: DTYMK, 112617188.
- dUMP => Deoxyuridine. dUMP + H2O <=> Deoxyuridine + Orthophosphate (R02102, EC 3.1.3.5, 3.1.3.89). Catalysed by 5'-nucleotidase: NT5C1B, NT5C1A, NT5M, NT5C, NT5C2; 5'-deoxynucleotidase: HDDC2; 5'-nucleotidase: NT5E.
- Deoxyuridine => dUMP. ATP + Deoxyuridine <=> ADP + dUMP (R02099, EC 2.7.1.21). Catalysed by thymidine kinase: TK1 (112610154), TK2 (112614008).
- dCMP => Deoxycytidine. dCMP + H2O <=> Deoxycytidine + Orthophosphate (R01664, EC 3.1.3.5, 3.1.3.89). Catalysed by 5'-nucleotidase: NT5C1B, NT5C1A, NT5M, NT5C, NT5C2; 5'-deoxynucleotidase: HDDC2; 5'-nucleotidase: NT5E.
- Deoxycytidine => dCMP. ATP + Deoxycytidine <=> ADP + dCMP (R01666, EC 2.7.1.74). Catalysed by deoxycitidine/deoxyadenosine/deoxyguanosine kinase: DCK.
- dCMP <=> dCDP. ATP + dCMP <=> ADP + dCDP (R01665, EC 2.7.4.14). Catalysed by UMP-CMP kinase: CMPK1; UMP-CMP kinase 2, mitochondrial: CMPK2.
- Deoxycytidine => Deoxyuridine. Deoxycytidine + H2O <=> Deoxyuridine + Ammonia (R02485, EC 3.5.4.5). Catalysed by cytidine deaminase: CDA.
- dTMP => Thymidine. dTMP + H2O <=> Thymidine + Orthophosphate (R01569, EC 3.1.3.5, 3.1.3.89). Catalysed by 5'-nucleotidase: NT5C1B, NT5C1A, NT5M, NT5C, NT5C2; 5'-deoxynucleotidase: HDDC2; 5'-nucleotidase: NT5E.
- Thymidine => dTMP. ATP + Thymidine <=> ADP + dTMP (R01567, EC 2.7.1.21). Catalysed by thymidine kinase: TK1, TK2.
- Thymidine <=> Thymine. Thymidine + Orthophosphate <=> Thymine + 2-Deoxy-D-ribose 1-phosphate (R01570, EC 2.4.2.4). Catalysed by thymidine phosphorylase: TYMP (112632812).
- dTDP => dTMP. dTDP + H2O <=> dTMP + Orthophosphate (R02092, EC 3.6.1.5). Catalysed by apyrase: ENTPD8, ENTPD3, ENTPD1.
- dTTP => dTDP. dTTP + H2O <=> dTDP + Orthophosphate (R02095, EC 3.6.1.5). Catalysed by apyrase: ENTPD8, ENTPD3, ENTPD1.
- dTTP => dTMP. dTTP + H2O <=> dTMP + Diphosphate (R11323, EC 3.6.1.9, 3.6.1.-). Catalysed by ectonucleotide pyrophosphatase/phosphodiesterase family member 1/3: ENPP3 (112622681), ENPP1 (112623392); putative bifunctional nucleoside triphosphate pyrophosphatase / methyltransferase: ASMTL (112616384).
- Adenosine <=> AMP. ATP + Adenosine <=> ADP + AMP (R00185, EC 2.7.1.20). Catalysed by adenosine kinase: ADK (112631420).
- Adenosine <=> Adenine. Adenosine + Orthophosphate <=> Adenine + alpha-D-Ribose 1-phosphate (R01561, EC 2.4.2.1). Catalysed by purine-nucleoside phosphorylase: PNP; purine-nucleoside/S-methyl-5'-thioadenosine phosphorylase / adenosine deaminase: LACC1.
- Xanthine => Xanthosine 5'-phosphate. Xanthosine 5'-phosphate + Diphosphate <=> Xanthine + 5-Phospho-alpha-D-ribose 1-diphosphate (R02142, EC 2.4.2.8). Catalysed by hypoxanthine phosphoribosyltransferase: HPRT1.
- Xanthosine 5'-phosphate => Xanthosine. Xanthosine 5'-phosphate + H2O <=> Xanthosine + Orthophosphate (R02719, EC 3.1.3.5). Catalysed by 5'-nucleotidase: NT5C1B, NT5C1A, NT5M, NT5C, NT5C2; 5'-nucleotidase: NT5E.
- Xanthosine <=> Xanthine. Xanthosine + Orthophosphate <=> Xanthine + alpha-D-Ribose 1-phosphate (R02297, EC 2.4.2.1). Catalysed by purine-nucleoside phosphorylase: PNP.
- ATP => ADP. ATP + H2O <=> ADP + Orthophosphate (R00086, EC 3.6.1.15, 3.6.1.5, 3.6.1.-). Catalysed by adenosinetriphosphatase: ENTPD2 (112608415); apyrase: ENTPD8, ENTPD3, ENTPD1; nucleoside-triphosphatase: NTPCR (112636933).
- ATP => AMP. ATP + H2O <=> AMP + Diphosphate (R00087, EC 3.6.1.9). Catalysed by ectonucleotide pyrophosphatase/phosphodiesterase family member 1/3: ENPP3, ENPP1.
- GTP => GDP. GTP + H2O <=> GDP + Orthophosphate (R00335, EC 3.6.1.5). Catalysed by apyrase: ENTPD8, ENTPD3, ENTPD1.
- GTP => GMP. GTP + H2O <=> GMP + Diphosphate (R00426, EC 3.6.1.9). Catalysed by ectonucleotide pyrophosphatase/phosphodiesterase family member 1/3: ENPP3, ENPP1.
- UTP => UDP. UTP + H2O <=> UDP + Orthophosphate (R00159, EC 3.6.1.5). Catalysed by apyrase: ENTPD8, ENTPD3, ENTPD1.
- UTP => UMP. UTP + H2O <=> UMP + Diphosphate (R00662, EC 3.6.1.9, 3.6.1.-). Catalysed by ectonucleotide pyrophosphatase/phosphodiesterase family member 1/3: ENPP3, ENPP1; putative bifunctional nucleoside triphosphate pyrophosphatase / methyltransferase: ASMTL.
- CTP => CMP. CTP + H2O <=> CMP + Diphosphate (R00515, EC 3.6.1.9, 3.6.1.-). Catalysed by ectonucleotide pyrophosphatase/phosphodiesterase family member 1/3: ENPP3, ENPP1; putative bifunctional nucleoside triphosphate pyrophosphatase / methyltransferase: ASMTL.
- CTP => CDP. CTP + H2O <=> CDP + Orthophosphate (R00569, EC 3.6.1.5). Catalysed by apyrase: ENTPD8, ENTPD3, ENTPD1.
- XTP => Xanthosine 5'-phosphate. XTP + H2O <=> Xanthosine 5'-phosphate + Diphosphate (R02720, EC 3.6.1.66). Catalysed by XTP/dITP diphosphohydrolase: ITPA (112632699).
- dIDP <=> dITP. ATP + dIDP <=> ADP + dITP (R03530, EC 2.7.4.6). Catalysed by nucleoside-diphosphate kinase: NME1, NME7, NME4, NME3, NME6, 112622198, 112622199; adenylate/nucleoside-diphosphate kinase: AK9.
- dITP => 2'-Deoxyinosine 5'-phosphate. dITP + H2O <=> 2'-Deoxyinosine 5'-phosphate + Diphosphate (R03531, EC 3.6.1.66). Catalysed by XTP/dITP diphosphohydrolase: ITPA.
- 2'-Deoxyinosine 5'-phosphate => Deoxyinosine. 2'-Deoxyinosine 5'-phosphate + H2O <=> Deoxyinosine + Orthophosphate (R12958, EC 3.1.3.5, 3.1.3.89). Catalysed by 5'-nucleotidase: NT5C1B, NT5C1A, NT5M, NT5C, NT5C2; 5'-deoxynucleotidase: HDDC2; 5'-nucleotidase: NT5E.
- Deoxyinosine <=> Hypoxanthine. Deoxyinosine + Orthophosphate <=> Hypoxanthine + 2-Deoxy-D-ribose 1-phosphate (R02748, EC 2.4.2.1). Catalysed by purine-nucleoside phosphorylase: PNP.
- dIDP => 2'-Deoxyinosine 5'-phosphate. dIDP + H2O <=> 2'-Deoxyinosine 5'-phosphate + Orthophosphate (R10235, EC 3.6.1.64). Catalysed by U8 snoRNA-decapping enzyme: 112617211, 112617516, NUDT16 (112619589).
- ITP => IDP. ITP + H2O <=> IDP + Orthophosphate (R00719, EC 3.6.1.5). Catalysed by apyrase: ENTPD8, ENTPD3, ENTPD1.
- IDP <=> ITP. ATP + IDP <=> ADP + ITP (R00722, EC 2.7.4.6). Catalysed by nucleoside-diphosphate kinase: NME1, NME7, NME4, NME3, NME6, 112622198, 112622199; adenylate/nucleoside-diphosphate kinase: AK9.
- IDP => IMP. IDP + H2O <=> IMP + Orthophosphate (R00961, EC 3.6.1.5, 3.6.1.6, 3.6.1.64). Catalysed by apyrase: ENTPD8, ENTPD3, ENTPD1; ectonucleoside triphosphate diphosphohydrolase 5/6: ENTPD5, ENTPD6; soluble calcium-activated nucleotidase 1: CANT1; ectonucleoside triphosphate diphosphohydrolase 4: ENTPD4; U8 snoRNA-decapping enzyme: 112617211, 112617516, NUDT16.
- dAMP <=> dADP. ATP + dAMP <=> ADP + dADP (R01547, EC 2.7.4.3). Catalysed by adenylate kinase: AK1, AK8, AK2, AK5, AK7, AK4, 112634718; adenylate kinase: AK6; adenylate/nucleoside-diphosphate kinase: AK9.
- dAMP => Deoxyadenosine. dAMP + H2O <=> Deoxyadenosine + Orthophosphate (R02088, EC 3.1.3.5, 3.1.3.89). Catalysed by 5'-nucleotidase: NT5C1B, NT5C1A, NT5M, NT5C, NT5C2; 5'-deoxynucleotidase: HDDC2; 5'-nucleotidase: NT5E.
- Deoxyadenosine => dAMP. ATP + Deoxyadenosine <=> ADP + dAMP (R02089, EC 2.7.1.76). Catalysed by deoxycitidine/deoxyadenosine/deoxyguanosine kinase: DCK.
- Deoxyadenosine => Deoxyinosine. Deoxyadenosine + H2O <=> Deoxyinosine + Ammonia (R02556, EC 3.5.4.4). Catalysed by adenosine deaminase: ADA; adenosine deaminase CECR1: ADA2.
- Deoxyadenosine <=> Adenine. Deoxyadenosine + Orthophosphate <=> Adenine + 2-Deoxy-D-ribose 1-phosphate (R02557, EC 2.4.2.1). Catalysed by purine-nucleoside phosphorylase: PNP.

Modules complete in this genome
- Adenine ribonucleotide biosynthesis, IMP => ADP,ATP (M00049)
- Guanine ribonucleotide biosynthesis, IMP => GDP,GTP (M00050)
- Pyrimidine ribonucleotide biosynthesis, UMP => UDP/UTP,CDP/CTP (M00052)
- Deoxyribonucleotide biosynthesis, ADP/GDP/CDP/UDP => dATP/dGTP/dCTP/dUTP (M00053)
- Pyrimidine deoxyribonucleotide biosynthesis, UDP => dTTP (M00938)
- Guanine ribonucleotide degradation, GMP => Urate (M00959)
- Adenine ribonucleotide degradation, AMP => Urate (M00958)
